CLasA4_M13 (cristalzucsd/Liberibacter): Riboflavin Metabolism
Organism: an organism or community that the file does not name
9 reactions and 5 genes.

reaction | equation | compartment | EC | gene rule | PMID
3,4-Dihydroxy-2-butanone-4-phosphate synthase | D-Ribulose 5-phosphate => H+ + Formate + 3,4-dihydroxy-2-butanone 4-phosphate | cytosol | 4.1.99.12 | VBICanLib130745_0266 | -
Riboflavin synthase | 3,4-dihydroxy-2-butanone 4-phosphate + 4-(1-D-Ribitylamino)-5-aminouracil => 2 H2O + Phosphate + 6,7-Dimethyl-8-(1-D-ribityl)lumazine | cytosol | 2.5.1.78, 2.5.1.9 | - | -
Riboflavin synthase | 2 6,7-Dimethyl-8-(1-D-ribityl)lumazine => 4-(1-D-Ribitylamino)-5-aminouracil + Riboflavin | cytosol | 2.5.1.9 | VBICanLib130745_0250 | -
Riboflavin kinase | ATP + Riboflavin => H+ + ADP + FMN | cytosol | 2.7.1.26 | VBICanLib130745_0776 | -
FMN adenylyltransferase | H+ + ATP + FMN => Diphosphate + FAD | cytosol | 2.7.7.2 | VBICanLib130745_0776 | -
GTP cyclohydrolase II | 3 H2O + GTP => 2 H+ + Diphosphate + Formate + 2 5 Diamino 6 hydroxy 4 5 phosphoribosylamino pyrimidine | cytosol | - | VBICanLib130745_0266 | -
Diaminohydroxyphosphoribosylaminopyrimidine deaminase | H+ + H2O + 2 5 Diamino 6 hydroxy 4 5 phosphoribosylamino pyrimidine => Ammonium + 5-Amino-6-(5'-phosphoribosylamino)uracil | cytosol | - | VBICanLib130745_0251 | -
5-amino-6-(5-phosphoribosylamino)uracil reductase | NADPH + H+ + 5-Amino-6-(5'-phosphoribosylamino)uracil => NADP+ + 5-Amino-6-(5'-phosphoribitylamino)uracil | cytosol | 1.1.1.193 | VBICanLib130745_0251 | -
Pyrimidine phosphatase | H2O + 5-Amino-6-(5'-phosphoribitylamino)uracil => Phosphate + 4-(1-D-Ribitylamino)-5-aminouracil | cytosol | 3.1.3.-, 3.1.3.104 | VBICanLib130745_0050 | -